Exchange and demand reactions in Streptococcus sp. FDAARGOS_522
Subsystem of 2420310.3 (emmamglass/PATHGENN), a genome-scale metabolic model of Streptococcus sp. FDAARGOS_522. It holds 51 reactions.

Boundary reactions, extracellular, both ways: Nicotinamide; L-Histidine; L-Proline; Citrulline; L-Tryptophan; Fe2+; Nitrate; Co2+; Na+; Sulfate; L-Methionine; 5-Hydroxyisourate; L-Phenylalanine; Folate; Deoxycytidine; PAN; Deoxyadenosine; Thiamin; L-Tyrosine; Mg; L-Valine; L-Leucine; Mn2+; Riboflavin; K+; Ca2+; Trithionate; Cl-; Thyminose; Phosphate; BIOT; L-Cysteine; Pyridoxol; H2O; H+; Nitrite; Menaquinol 8; Glucose-1-phosphate; L-Alanine; L-Arginine; L-Asparagine; L-Aspartate; L-Glutamine; L-Glutamate; Glycine; L-Isoleucine; L-Lysine; L-Serine; L-Threonine; D-Glucose.
Boundary reactions, cytosol, leaves the system: Biomass.